Cardiolipin Biosynthesis CL(8:0/12:0/a-13:0/i-15:0) (SMP0227248)

Organism: Homo sapiens
Category: Metabolite Pathway / Metabolic

Summary:
Cardiolipin (CL) is an important component of the inner mitochondrial membrane where it constitutes about 20% of the total lipid composition. It is essential for the optimal function of numerous enzymes that are involved in mitochondrial energy metabolism (Wikipedia). Cardiolipin biosynthesis occurs mainly in the mitochondria, but there also exists an alternative synthesis route for CDP-diacylglycerol that takes place in the endoplasmic reticulum. This second route may supplement this pathway. All membrane-localized enzymes are coloured dark green in the image. First, dihydroxyacetone phosphate (or glycerone phosphate) from glycolysis is used by the cytosolic enzyme glycerol-3-phosphate dehydrogenase [NAD(+)] to synthesize sn-glycerol 3-phosphate. Second, the mitochondrial outer membrane enzyme glycerol-3-phosphate acyltransferase esterifies an acyl-group to the sn-1 position of sn-glycerol 3-phosphate to form 1-acyl-sn-glycerol 3-phosphate (lysophosphatidic acid or LPA). Third, the enzyme 1-acyl-sn-glycerol-3-phosphate acyltransferase converts LPA into phosphatidic acid (PA or 1,2-diacyl-sn-glycerol 3-phosphate) by esterifying an acyl-group to the sn-2 position of the glycerol backbone. PA is then transferred to the inner mitochondrial membrane to continue cardiolipin synthesis. Fourth, magnesium-dependent phosphatidate cytidylyltransferase catalyzes the conversion of PA into CDP-diacylglycerol. Fifth, CDP-diacylglycerol--glycerol-3-phosphate 3-phosphatidyltransferase synthesizes phosphatidylglycerophosphate (PGP). Sixth, phosphatidylglycerophosphatase and protein-tyrosine phosphatase dephosphorylates PGP to form phosphatidylglycerol (PG). Last, cardiolipin synthase catalyzes the synthesis of cardiolipin by transferring a phosphatidyl group from a second CDP-diacylglycerol to PG. It requires a divalent metal cation cofactor.

Reactions among these elements:
1. Dihydroxyacetone phosphate + NADH => Glycerol 3-phosphate + NAD; catalyst: Glycerol-3-phosphate dehydrogenase [NAD(+)], cytoplasmic (GPD1)
2. Octanoyl-CoA + Glycerol 3-phosphate => Coenzyme A + LysoPA(8:0/0:0); catalyst: Glycerol-3-phosphate acyltransferase (GPAM)
3. LysoPA(8:0/0:0) + Lauroyl-CoA => Coenzyme A + PA(8:0/12:0); catalyst: 1-Acyl-sn-glycerol-3-phosphate acyltransferase epsilon

Proteins:
Glycerol-3-phosphate dehydrogenase [NAD(+)], cytoplasmic (GPD1, P21695); 1-Acyl-sn-glycerol-3-phosphate acyltransferase epsilon (AGPAT5, Q9NUQ2); Phosphatidate cytidylyltransferase 2 (CDS2, O95674); CDP-diacylglycerol--glycerol-3-phosphate 3-phosphatidyltransferase, mitochondrial (PGS1, Q32NB8); Phosphatidylglycerophosphatase and protein-tyrosine phosphatase 1 (PTPMT1, Q8WUK0); Cardiolipin synthase (CRLS1, Q9UJA2); Glycerol-3-phosphate acyltransferase

Genes in the diagram:
GPAM

Metabolites:
CDP-DG(a-13:0/i-15:0); Coenzyme A; Cytidine monophosphate; Cytidine triphosphate; Dihydroxyacetone phosphate; Glycerol 3-phosphate; Hydrogen Ion; Lauroyl-CoA; LysoPA(8:0/0:0); NAD; NADH; Octanoyl-CoA; PA(8:0/12:0); PG(16:0/16:0); Phosphate; Pyrophosphate; Water

References:
PMID 16678169, PMID 21173190, PMID 22409430, PMID 16460752, PMID 24549054, PMID 7772607, PMID 14702039, PMID 17974005